One subsystem of cochliobolus_maize_leaf_community (niazchebuet/mazie_CH), a genome-scale metabolic model of an organism or community that the file does not name: 19 reactions and 13 genes.
The model file names no subsystems; reactions are grouped by the subsystem or pathway that their identifiers have in BiGG, VMH, KEGG or MetaCyc, so a group may be only a fragment of its pathway.

1. 3'-Phospho-5'-adenylyl sulfate 3'-phosphohydrolase
   3'-Phosphoadenylyl Sulfate + H2O -> Adenylyl Sulfate + Orthophosphate  (mitochondrion)
   Genes: GRMZM2G152757

2. 3'-Phospho-5'-adenylyl sulfate 3'-phosphohydrolase
   3'-Phosphoadenylyl Sulfate + H2O -> Adenylyl Sulfate + Orthophosphate  (compartment x)
   Genes: GRMZM2G152757

3. 3'-Phospho-5'-adenylyl sulfate 3'-phosphohydrolase
   3'-Phosphoadenylyl Sulfate + H2O -> Adenylyl Sulfate + Orthophosphate  (nucleus)
   Genes: GRMZM2G152757

4. 3'-Phospho-5'-adenylyl sulfate 3'-phosphohydrolase
   H2O + 3'-Phosphoadenylyl Sulfate -> Adenylyl Sulfate + Orthophosphate  (q)
   Genes: GRMZM2G152757

5. Sulfite oxygen oxidoreductase
   Sulfite + Oxygen + H2O -> Sulfate + Hydrogen Peroxide  (compartment x)
   Genes: GRMZM2G114739

6. L-homocysteine hydrogen-sulfide-lyase (deaminating  2-oxobutanoate-forming)
   H2O + Homo-Cys <-> Ammonia + Hydrogen Sulfide + 2-Oxobutanoate  (cytosol)

7. donor sulfur oxidoreductase
   Sulfur + Donor-H2 <-> Hydrogen Sulfide + Acceptor  (cytosol)

8. thiosulfate cyanide sulfurtranserase
   HCN + S2O3 -> Hscn + Sulfite  (mitochondrion)
   Genes: GRMZM5G895459 or GRMZM2G467212 or GRMZM5G895459 or AC204711.3_FGP003 or GRMZM5G895459 or GRMZM2G017730 or GRMZM5G895459 or GRMZM2G048085 or GRMZM5G895459 or GRMZM2G168888 or GRMZM5G895459 or GRMZM2G029262 or GRMZM2G467212 or AC204711.3_FGP003 or GRMZM2G467212 or GRMZM2G017730 or GRMZM2G467212 or GRMZM2G048085 or GRMZM2G467212 or GRMZM2G168888 or GRMZM2G467212 or GRMZM2G029262 or AC204711.3_FGP003 or GRMZM2G017730 or AC204711.3_FGP003 or GRMZM2G048085 or AC204711.3_FGP003 or GRMZM2G168888 or AC204711.3_FGP003 or GRMZM2G029262 or GRMZM2G017730 or GRMZM2G048085 or GRMZM2G017730 or GRMZM2G168888 or GRMZM2G017730 or GRMZM2G029262 or GRMZM2G048085 or GRMZM2G168888 or GRMZM2G048085 or GRMZM2G029262 or GRMZM2G168888 or GRMZM2G029262

9. thiosulfate cyanide sulfurtranserase
   S2O3 + HCN -> Hscn + Sulfite  (compartment p)
   Genes: GRMZM5G895459 or GRMZM2G467212 or GRMZM5G895459 or AC204711.3_FGP003 or GRMZM5G895459 or GRMZM2G017730 or GRMZM5G895459 or GRMZM2G048085 or GRMZM5G895459 or GRMZM2G168888 or GRMZM5G895459 or GRMZM2G029262 or GRMZM2G467212 or AC204711.3_FGP003 or GRMZM2G467212 or GRMZM2G017730 or GRMZM2G467212 or GRMZM2G048085 or GRMZM2G467212 or GRMZM2G168888 or GRMZM2G467212 or GRMZM2G029262 or AC204711.3_FGP003 or GRMZM2G017730 or AC204711.3_FGP003 or GRMZM2G048085 or AC204711.3_FGP003 or GRMZM2G168888 or AC204711.3_FGP003 or GRMZM2G029262 or GRMZM2G017730 or GRMZM2G048085 or GRMZM2G017730 or GRMZM2G168888 or GRMZM2G017730 or GRMZM2G029262 or GRMZM2G048085 or GRMZM2G168888 or GRMZM2G048085 or GRMZM2G029262 or GRMZM2G168888 or GRMZM2G029262

10. hydrogen-sulfide NADP+ oxidoreductase
   3 H+ + 3 NADPH + Sulfite -> 3 H2O + 3 NADP + Hydrogen Sulfide  (compartment p)
   Genes: GRMZM2G090338

11. Hydrogen-sulfide ferredoxin oxidoreductase
   3 H2O + 6 Oxidized Ferredoxin + Hydrogen Sulfide -> 6 H+ + Sulfite + 6 Reduced Ferredoxin  (compartment p)
   Genes: GRMZM2G090338

12. donor sulfur oxidoreductase
   Donor-H2 + Sulfur <-> Acceptor + Hydrogen Sulfide  (compartment p)

13. thiosulfate cyanide sulfurtranserase
   HCN + S2O3 -> Hscn + Sulfite  (nucleus)
   Genes: GRMZM5G895459 or GRMZM2G467212 or GRMZM5G895459 or AC204711.3_FGP003 or GRMZM5G895459 or GRMZM2G017730 or GRMZM5G895459 or GRMZM2G048085 or GRMZM5G895459 or GRMZM2G168888 or GRMZM5G895459 or GRMZM2G029262 or GRMZM2G467212 or AC204711.3_FGP003 or GRMZM2G467212 or GRMZM2G017730 or GRMZM2G467212 or GRMZM2G048085 or GRMZM2G467212 or GRMZM2G168888 or GRMZM2G467212 or GRMZM2G029262 or AC204711.3_FGP003 or GRMZM2G017730 or AC204711.3_FGP003 or GRMZM2G048085 or AC204711.3_FGP003 or GRMZM2G168888 or AC204711.3_FGP003 or GRMZM2G029262 or GRMZM2G017730 or GRMZM2G048085 or GRMZM2G017730 or GRMZM2G168888 or GRMZM2G017730 or GRMZM2G029262 or GRMZM2G048085 or GRMZM2G168888 or GRMZM2G048085 or GRMZM2G029262 or GRMZM2G168888 or GRMZM2G029262

14. thiosulfate cyanide sulfurtranserase
   S2O3 + HCN -> Hscn + Sulfite  (q)
   Genes: GRMZM5G895459 or GRMZM2G467212 or GRMZM5G895459 or AC204711.3_FGP003 or GRMZM5G895459 or GRMZM2G017730 or GRMZM5G895459 or GRMZM2G048085 or GRMZM5G895459 or GRMZM2G168888 or GRMZM5G895459 or GRMZM2G029262 or GRMZM2G467212 or AC204711.3_FGP003 or GRMZM2G467212 or GRMZM2G017730 or GRMZM2G467212 or GRMZM2G048085 or GRMZM2G467212 or GRMZM2G168888 or GRMZM2G467212 or GRMZM2G029262 or AC204711.3_FGP003 or GRMZM2G017730 or AC204711.3_FGP003 or GRMZM2G048085 or AC204711.3_FGP003 or GRMZM2G168888 or AC204711.3_FGP003 or GRMZM2G029262 or GRMZM2G017730 or GRMZM2G048085 or GRMZM2G017730 or GRMZM2G168888 or GRMZM2G017730 or GRMZM2G029262 or GRMZM2G048085 or GRMZM2G168888 or GRMZM2G048085 or GRMZM2G029262 or GRMZM2G168888 or GRMZM2G029262

15. hydrogen-sulfide NADP+ oxidoreductase
   Sulfite + 3 H+ + 3 NADPH -> 3 H2O + 3 NADP + Hydrogen Sulfide  (q)
   Genes: GRMZM2G090338

16. Hydrogen-sulfide ferredoxin oxidoreductase
   3 H2O + 6 Oxidized Ferredoxin + Hydrogen Sulfide -> Sulfite + 6 H+ + 6 Reduced Ferredoxin  (q)
   Genes: GRMZM2G090338

17. donor sulfur oxidoreductase
   Acceptor + Hydrogen Sulfide -> Donor-H2 + Sulfur  (q)

18. donor sulfur oxidoreductase
   Sulfur + Donor-H2 <-> Hydrogen Sulfide + Acceptor  (d)

19. AMP,sulfite glutathione-disulfide oxidoreductase (adenosine-5'-phosphosulfate-forming)
   2 Glutathione + Adenylyl Sulfate -> Glutathione Disulfide + Sulfite + AMP  (compartment p)
   Genes: aprl6 or aprl1 or aprl6 or GRMZM2G087254 or aprl1 or GRMZM2G087254

Subsystem: Sulfur metabolism